ecYeast7 (DD-DeCaF/model): Transport (part 6 of 28)
Organism: Saccharomyces cerevisiae S288C
4824 reactions and 133 genes.
The model file names no subsystems; reactions are grouped by the subsystem or pathway that their identifiers have in BiGG, VMH, KEGG or MetaCyc, so a group may be only a fragment of its pathway.

reaction | equation | compartment | EC | gene rule | PMID
r_3295No3 | pmet_r_3295 [cytoplasm] + 5.17277e-08 prot_P40308 [cytoplasm] => H+ [lipid particle] + oleate [lipid particle] + diglyceride (1-18:1, 2-18:1) [lipid particle] | several | - | - | -
r_3295No4 | pmet_r_3295 [cytoplasm] + 5.17277e-08 prot_Q12043 [cytoplasm] => H+ [lipid particle] + oleate [lipid particle] + diglyceride (1-18:1, 2-18:1) [lipid particle] | several | - | - | -
r_2944_REVNo1 | 2.01288e-05 prot_P40345 [cytoplasm] + triglyceride (1-18:1, 2-18:1, 3-18:1) [endoplasmic reticulum membrane] + 1-acylglycerophosphoethanolamine (16:0) [endoplasmic reticulum membrane] => diglyceride (1-18:1, 2-18:1) [endoplasmic reticulum membrane] + phosphatidylethanolamine (1-16:0, 2-18:1) [endoplasmic reticulum membrane] | several | - | - | -
arm_r_2383 | palmitoleoyl-CoA [endoplasmic reticulum membrane] + diglyceride (1-18:1, 2-18:1) [endoplasmic reticulum membrane] => pmet_r_2383 [cytoplasm] | several | - | - | -
r_2383No1 | pmet_r_2383 [cytoplasm] + 2.01288e-05 prot_P25628 [cytoplasm] => CoA [endoplasmic reticulum membrane] + triglyceride (1-18:1, 2-18:1, 3-16:1) [endoplasmic reticulum membrane] | several | - | - | -
r_2940_REVNo1 | 2.01288e-05 prot_P40345 [cytoplasm] + triglyceride (1-18:1, 2-18:1, 3-16:1) [endoplasmic reticulum membrane] + 1-acylglycerophosphoethanolamine (16:0) [endoplasmic reticulum membrane] => diglyceride (1-18:1, 2-18:1) [endoplasmic reticulum membrane] + phosphatidylethanolamine (1-16:0, 2-16:1) [endoplasmic reticulum membrane] | several | - | - | -
arm_r_2391 | stearoyl-CoA [endoplasmic reticulum membrane] + diglyceride (1-18:1, 2-18:1) [endoplasmic reticulum membrane] => pmet_r_2391 [cytoplasm] | several | - | - | -
r_2391No1 | pmet_r_2391 [cytoplasm] + 0.00334672 prot_P25628 [cytoplasm] => CoA [endoplasmic reticulum membrane] + triglyceride (1-18:1, 2-18:1, 3-18:0) [endoplasmic reticulum membrane] | several | - | - | -
r_2391No2 | pmet_r_2391 [cytoplasm] + 0.00334672 prot_P53629 [cytoplasm] => CoA [endoplasmic reticulum membrane] + triglyceride (1-18:1, 2-18:1, 3-18:0) [endoplasmic reticulum membrane] | several | - | - | -
r_2391No3 | pmet_r_2391 [cytoplasm] + 0.00334672 prot_Q08650 [cytoplasm] => CoA [endoplasmic reticulum membrane] + triglyceride (1-18:1, 2-18:1, 3-18:0) [endoplasmic reticulum membrane] | several | - | - | -
arm_r_2399 | oleoyl-CoA [endoplasmic reticulum membrane] + diglyceride (1-18:1, 2-18:1) [endoplasmic reticulum membrane] => pmet_r_2399 [cytoplasm] | several | - | - | -
r_2399No1 | pmet_r_2399 [cytoplasm] + 2.01288e-05 prot_P25628 [cytoplasm] => CoA [endoplasmic reticulum membrane] + triglyceride (1-18:1, 2-18:1, 3-18:1) [endoplasmic reticulum membrane] | several | - | - | -
r_2945_REVNo1 | 2.01288e-05 prot_P40345 [cytoplasm] + triglyceride (1-18:1, 2-18:1, 3-18:1) [endoplasmic reticulum membrane] + 1-acylglycerophosphoethanolamine (16:1) [endoplasmic reticulum membrane] => diglyceride (1-18:1, 2-18:1) [endoplasmic reticulum membrane] + phosphatidylethanolamine (1-16:1, 2-18:1) [endoplasmic reticulum membrane] | several | - | - | -
r_2519No1 | 1.38889e-05 prot_Q12382 [cytoplasm] + diglyceride (1-18:1, 2-18:1) [endoplasmic reticulum membrane] + CTP [endoplasmic reticulum membrane] => H+ [endoplasmic reticulum membrane] + phosphatidate (1-18:1, 2-18:1) [endoplasmic reticulum membrane] + CDP [endoplasmic reticulum membrane] | several | - | - | -
r_2439No1 | 3.1141e-05 prot_P38221 [cytoplasm] + H+ [endoplasmic reticulum membrane] + phosphatidate (1-18:1, 2-18:1) [endoplasmic reticulum membrane] + CTP [endoplasmic reticulum membrane] => diphosphate [endoplasmic reticulum membrane] + CDP-diacylglycerol (1-18:1, 2-18:1) [endoplasmic reticulum membrane] | several | - | - | -
r_2453No1 | 5.21159e-05 prot_P08456 [cytoplasm] + CDP-diacylglycerol (1-18:1, 2-18:1) [endoplasmic reticulum membrane] + L-serine [endoplasmic reticulum membrane] => H+ [endoplasmic reticulum membrane] + CMP [endoplasmic reticulum membrane] + phosphatidyl-L-serine (1-18:1, 2-18:1) [endoplasmic reticulum membrane] | several | - | - | -
phosphatidyl-L-serine (1-18:1, 2-18:1) transport, ER membrane-mitochondrial membrane | phosphatidyl-L-serine (1-18:1, 2-18:1) [endoplasmic reticulum membrane] => phosphatidyl-L-serine (1-18:1, 2-18:1) [mitochondrial membrane] | several | - | - | -
phosphatidyl-L-serine (1-18:1, 2-18:1) transport, ER membrane-mitochondrial membrane (reversible) | phosphatidyl-L-serine (1-18:1, 2-18:1) [mitochondrial membrane] => phosphatidyl-L-serine (1-18:1, 2-18:1) [endoplasmic reticulum membrane] | several | - | - | -
phosphatidyl-L-serine (1-18:1, 2-18:1) transport, ER membrane-Golgi membrane | phosphatidyl-L-serine (1-18:1, 2-18:1) [endoplasmic reticulum membrane] => phosphatidyl-L-serine (1-18:1, 2-18:1) [golgi membrane] | several | - | - | -
phosphatidyl-L-serine (1-18:1, 2-18:1) transport, ER membrane-Golgi membrane (reversible) | phosphatidyl-L-serine (1-18:1, 2-18:1) [golgi membrane] => phosphatidyl-L-serine (1-18:1, 2-18:1) [endoplasmic reticulum membrane] | several | - | - | -
phosphatidyl-L-serine (1-18:1, 2-18:1) transport, ER membrane-vacuolar membrane | phosphatidyl-L-serine (1-18:1, 2-18:1) [endoplasmic reticulum membrane] => phosphatidyl-L-serine (1-18:1, 2-18:1) [vacuolar membrane] | several | - | - | -
phosphatidyl-L-serine (1-18:1, 2-18:1) transport, ER membrane-vacuolar membrane (reversible) | phosphatidyl-L-serine (1-18:1, 2-18:1) [vacuolar membrane] => phosphatidyl-L-serine (1-18:1, 2-18:1) [endoplasmic reticulum membrane] | several | - | - | -
phosphatidyl-L-serine (1-18:1, 2-18:1) transport, ER membrane-cell envelope | phosphatidyl-L-serine (1-18:1, 2-18:1) [endoplasmic reticulum membrane] => phosphatidyl-L-serine (1-18:1, 2-18:1) [cell envelope] | several | - | - | -
phosphatidyl-L-serine (1-18:1, 2-18:1) transport, ER membrane-cell envelope (reversible) | phosphatidyl-L-serine (1-18:1, 2-18:1) [cell envelope] => phosphatidyl-L-serine (1-18:1, 2-18:1) [endoplasmic reticulum membrane] | several | - | - | -
arm_r_3065 | H2O [cell envelope] + phosphatidyl-L-serine (1-18:1, 2-18:1) [cell envelope] => pmet_r_3065 [cytoplasm] | several | - | - | -
r_3065No1 | pmet_r_3065 [cytoplasm] + 0.000155792 prot_Q03674 [cytoplasm] => H+ [cell envelope] + oleate [cell envelope] + 1-acylglycerophosphoserine (18:1) [cell envelope] | several | - | - | -
r_3065No2 | pmet_r_3065 [cytoplasm] + 0.000155792 prot_Q08108 [cytoplasm] => H+ [cell envelope] + oleate [cell envelope] + 1-acylglycerophosphoserine (18:1) [cell envelope] | several | - | - | -
r_2487No1 | 4.87329e-07 prot_P53037 [cytoplasm] + H+ [vacuolar membrane] + phosphatidyl-L-serine (1-18:1, 2-18:1) [vacuolar membrane] => CO2 [vacuolar membrane] + phosphatidylethanolamine (1-18:1, 2-18:1) [vacuolar membrane] | several | - | - | -
phosphatidylethanolamine (1-18:1, 2-18:1) transport, vacuolar membrane-ER membrane | phosphatidylethanolamine (1-18:1, 2-18:1) [vacuolar membrane] => phosphatidylethanolamine (1-18:1, 2-18:1) [endoplasmic reticulum membrane] | several | - | - | -
phosphatidylethanolamine (1-18:1, 2-18:1) transport, ER membrane-lipid particle | phosphatidylethanolamine (1-18:1, 2-18:1) [endoplasmic reticulum membrane] => phosphatidylethanolamine (1-18:1, 2-18:1) [lipid particle] | several | - | - | -
phosphatidylethanolamine (1-18:1, 2-18:1) transport, ER membrane-lipid particle (reversible) | phosphatidylethanolamine (1-18:1, 2-18:1) [lipid particle] => phosphatidylethanolamine (1-18:1, 2-18:1) [endoplasmic reticulum membrane] | several | - | - | -
phosphatidylethanolamine (1-18:1, 2-18:1) transport, ER membrane-cell envelope | phosphatidylethanolamine (1-18:1, 2-18:1) [endoplasmic reticulum membrane] => phosphatidylethanolamine (1-18:1, 2-18:1) [cell envelope] | several | - | - | -
phosphatidylethanolamine (1-18:1, 2-18:1) transport, ER membrane-cell envelope (reversible) | phosphatidylethanolamine (1-18:1, 2-18:1) [cell envelope] => phosphatidylethanolamine (1-18:1, 2-18:1) [endoplasmic reticulum membrane] | several | - | - | -
phosphatidylethanolamine (1-18:1, 2-18:1) transport, mitochondrial membrane-ER membrane (reversible) | phosphatidylethanolamine (1-18:1, 2-18:1) [endoplasmic reticulum membrane] => phosphatidylethanolamine (1-18:1, 2-18:1) [mitochondrial membrane] | several | - | - | -
phosphatidylethanolamine (1-18:1, 2-18:1) transport, mitochondrial membrane-ER membrane | phosphatidylethanolamine (1-18:1, 2-18:1) [mitochondrial membrane] => phosphatidylethanolamine (1-18:1, 2-18:1) [endoplasmic reticulum membrane] | several | - | - | -
phosphatidylethanolamine (1-18:1, 2-18:1) transport, Golgi membrane-ER membrane (reversible) | phosphatidylethanolamine (1-18:1, 2-18:1) [endoplasmic reticulum membrane] => phosphatidylethanolamine (1-18:1, 2-18:1) [golgi membrane] | several | - | - | -
phosphatidylethanolamine (1-18:1, 2-18:1) transport, Golgi membrane-ER membrane | phosphatidylethanolamine (1-18:1, 2-18:1) [golgi membrane] => phosphatidylethanolamine (1-18:1, 2-18:1) [endoplasmic reticulum membrane] | several | - | - | -
phosphatidylethanolamine (1-18:1, 2-18:1) transport, vacuolar membrane-ER membrane (reversible) | phosphatidylethanolamine (1-18:1, 2-18:1) [endoplasmic reticulum membrane] => phosphatidylethanolamine (1-18:1, 2-18:1) [vacuolar membrane] | several | - | - | -
arm_r_2495 | S-adenosyl-L-methionine [endoplasmic reticulum membrane] + phosphatidylethanolamine (1-18:1, 2-18:1) [endoplasmic reticulum membrane] => pmet_r_2495 [cytoplasm] | several | - | - | -
r_2495No1 | pmet_r_2495 [cytoplasm] + 1.60565e-06 prot_P05374 [cytoplasm] => H+ [endoplasmic reticulum membrane] + S-adenosyl-L-homocysteine [endoplasmic reticulum membrane] + phosphatidyl-N-methylethanolamine (1-18:1, 2-18:1) [endoplasmic reticulum membrane] | several | - | - | -
r_2503No1 | 1.60565e-06 prot_P05375 [cytoplasm] + S-adenosyl-L-methionine [endoplasmic reticulum membrane] + phosphatidyl-N-methylethanolamine (1-18:1, 2-18:1) [endoplasmic reticulum membrane] => H+ [endoplasmic reticulum membrane] + S-adenosyl-L-homocysteine [endoplasmic reticulum membrane] + phosphatidyl-N,N-dimethylethanolamine (1-18:1, 2-18:1) [endoplasmic reticulum membrane] | several | - | - | -
r_2511No1 | 1.60565e-06 prot_P05375 [cytoplasm] + S-adenosyl-L-methionine [endoplasmic reticulum membrane] + phosphatidyl-N,N-dimethylethanolamine (1-18:1, 2-18:1) [endoplasmic reticulum membrane] => H+ [endoplasmic reticulum membrane] + S-adenosyl-L-homocysteine [endoplasmic reticulum membrane] + phosphatidylcholine (1-18:1, 2-18:1) [endoplasmic reticulum membrane] | several | - | - | -
phosphatidylcholine (1-18:1, 2-18:1) transport, ER membrane-lipid particle | phosphatidylcholine (1-18:1, 2-18:1) [endoplasmic reticulum membrane] => phosphatidylcholine (1-18:1, 2-18:1) [lipid particle] | several | - | - | -
phosphatidylcholine (1-18:1, 2-18:1) transport, ER membrane-lipid particle (reversible) | phosphatidylcholine (1-18:1, 2-18:1) [lipid particle] => phosphatidylcholine (1-18:1, 2-18:1) [endoplasmic reticulum membrane] | several | - | - | -
phosphatidylcholine (1-18:1, 2-18:1) transport, ER membrane-mitochondrial membrane | phosphatidylcholine (1-18:1, 2-18:1) [endoplasmic reticulum membrane] => phosphatidylcholine (1-18:1, 2-18:1) [mitochondrial membrane] | several | - | - | -
phosphatidylcholine (1-18:1, 2-18:1) transport, ER membrane-mitochondrial membrane (reversible) | phosphatidylcholine (1-18:1, 2-18:1) [mitochondrial membrane] => phosphatidylcholine (1-18:1, 2-18:1) [endoplasmic reticulum membrane] | several | - | - | -
phosphatidylcholine (1-18:1, 2-18:1) transport, ER membrane-cell envelope | phosphatidylcholine (1-18:1, 2-18:1) [endoplasmic reticulum membrane] => phosphatidylcholine (1-18:1, 2-18:1) [cell envelope] | several | - | - | -
phosphatidylcholine (1-18:1, 2-18:1) transport, ER membrane-cell envelope (reversible) | phosphatidylcholine (1-18:1, 2-18:1) [cell envelope] => phosphatidylcholine (1-18:1, 2-18:1) [endoplasmic reticulum membrane] | several | - | - | -
r_2955No1 | 2.01288e-05 prot_P40345 [cytoplasm] + diglyceride (1-16:0, 2-16:1) [endoplasmic reticulum membrane] + phosphatidylcholine (1-18:1, 2-18:1) [endoplasmic reticulum membrane] => triglyceride (1-16:0, 2-16:1, 3-18:1) [endoplasmic reticulum membrane] + 1-acylglycerophosphocholine (18:1) [endoplasmic reticulum membrane] | several | - | - | -
r_2953_REVNo1 | 2.01288e-05 prot_P40345 [cytoplasm] + triglyceride (1-16:0, 2-16:1, 3-18:1) [endoplasmic reticulum membrane] + 1-acylglycerophosphocholine (16:1) [endoplasmic reticulum membrane] => diglyceride (1-16:0, 2-16:1) [endoplasmic reticulum membrane] + phosphatidylcholine (1-16:1, 2-18:1) [endoplasmic reticulum membrane] | several | - | - | -
r_2952No1 | 2.01288e-05 prot_P40345 [cytoplasm] + diglyceride (1-16:0, 2-16:1) [endoplasmic reticulum membrane] + phosphatidylcholine (1-16:0, 2-18:1) [endoplasmic reticulum membrane] => triglyceride (1-16:0, 2-16:1, 3-18:1) [endoplasmic reticulum membrane] + 1-acylglycerophosphocholine (16:0) [endoplasmic reticulum membrane] | several | - | - | -
r_2954_REVNo1 | 2.01288e-05 prot_P40345 [cytoplasm] + triglyceride (1-16:0, 2-16:1, 3-18:1) [endoplasmic reticulum membrane] + 1-acylglycerophosphocholine (18:0) [endoplasmic reticulum membrane] => diglyceride (1-16:0, 2-16:1) [endoplasmic reticulum membrane] + phosphatidylcholine (1-18:0, 2-18:1) [endoplasmic reticulum membrane] | several | - | - | -
r_2953No1 | 2.01288e-05 prot_P40345 [cytoplasm] + diglyceride (1-16:0, 2-16:1) [endoplasmic reticulum membrane] + phosphatidylcholine (1-16:1, 2-18:1) [endoplasmic reticulum membrane] => triglyceride (1-16:0, 2-16:1, 3-18:1) [endoplasmic reticulum membrane] + 1-acylglycerophosphocholine (16:1) [endoplasmic reticulum membrane] | several | - | - | -
r_2955_REVNo1 | 2.01288e-05 prot_P40345 [cytoplasm] + triglyceride (1-16:0, 2-16:1, 3-18:1) [endoplasmic reticulum membrane] + 1-acylglycerophosphocholine (18:1) [endoplasmic reticulum membrane] => diglyceride (1-16:0, 2-16:1) [endoplasmic reticulum membrane] + phosphatidylcholine (1-18:1, 2-18:1) [endoplasmic reticulum membrane] | several | - | - | -
r_2954No1 | 2.01288e-05 prot_P40345 [cytoplasm] + diglyceride (1-16:0, 2-16:1) [endoplasmic reticulum membrane] + phosphatidylcholine (1-18:0, 2-18:1) [endoplasmic reticulum membrane] => triglyceride (1-16:0, 2-16:1, 3-18:1) [endoplasmic reticulum membrane] + 1-acylglycerophosphocholine (18:0) [endoplasmic reticulum membrane] | several | - | - | -
r_2958_REVNo1 | 2.01288e-05 prot_P40345 [cytoplasm] + triglyceride (1-16:1, 2-16:1, 3-16:1) [endoplasmic reticulum membrane] + 1-acylglycerophosphocholine (18:0) [endoplasmic reticulum membrane] => diglyceride (1-16:1, 2-16:1) [endoplasmic reticulum membrane] + phosphatidylcholine (1-18:0, 2-16:1) [endoplasmic reticulum membrane] | several | - | - | -
arm_r_2529 | diglyceride (1-16:1, 2-16:1) [endoplasmic reticulum membrane] + CDP-choline [endoplasmic reticulum membrane] => pmet_r_2529 [cytoplasm] | several | - | - | -
r_2529No1 | pmet_r_2529 [cytoplasm] + 5.21159e-05 prot_P22140 [cytoplasm] => H+ [endoplasmic reticulum membrane] + CMP [endoplasmic reticulum membrane] + phosphatidylcholine (1-16:1, 2-16:1) [endoplasmic reticulum membrane] | several | - | - | -
r_2957No1 | 2.01288e-05 prot_P40345 [cytoplasm] + diglyceride (1-16:1, 2-16:1) [endoplasmic reticulum membrane] + phosphatidylcholine (1-16:1, 2-16:1) [endoplasmic reticulum membrane] => triglyceride (1-16:1, 2-16:1, 3-16:1) [endoplasmic reticulum membrane] + 1-acylglycerophosphocholine (16:1) [endoplasmic reticulum membrane] | several | - | - | -
r_2894_REVNo1 | 2.01288e-05 prot_P40345 [cytoplasm] + triglyceride (1-16:1, 2-16:1, 3-16:1) [endoplasmic reticulum membrane] + 1-acylglycerophosphoethanolamine (18:0) [endoplasmic reticulum membrane] => diglyceride (1-16:1, 2-16:1) [endoplasmic reticulum membrane] + phosphatidylethanolamine (1-18:0, 2-16:1) [endoplasmic reticulum membrane] | several | - | - | -
r_2892No1 | 2.01288e-05 prot_P40345 [cytoplasm] + diglyceride (1-16:1, 2-16:1) [endoplasmic reticulum membrane] + phosphatidylethanolamine (1-16:0, 2-16:1) [endoplasmic reticulum membrane] => triglyceride (1-16:1, 2-16:1, 3-16:1) [endoplasmic reticulum membrane] + 1-acylglycerophosphoethanolamine (16:0) [endoplasmic reticulum membrane] | several | - | - | -
r_2895_REVNo1 | 2.01288e-05 prot_P40345 [cytoplasm] + triglyceride (1-16:1, 2-16:1, 3-16:1) [endoplasmic reticulum membrane] + 1-acylglycerophosphoethanolamine (18:1) [endoplasmic reticulum membrane] => diglyceride (1-16:1, 2-16:1) [endoplasmic reticulum membrane] + phosphatidylethanolamine (1-18:1, 2-16:1) [endoplasmic reticulum membrane] | several | - | - | -
r_2893No1 | 2.01288e-05 prot_P40345 [cytoplasm] + diglyceride (1-16:1, 2-16:1) [endoplasmic reticulum membrane] + phosphatidylethanolamine (1-16:1, 2-16:1) [endoplasmic reticulum membrane] => triglyceride (1-16:1, 2-16:1, 3-16:1) [endoplasmic reticulum membrane] + 1-acylglycerophosphoethanolamine (16:1) [endoplasmic reticulum membrane] | several | - | - | -
r_2956_REVNo1 | 2.01288e-05 prot_P40345 [cytoplasm] + triglyceride (1-16:1, 2-16:1, 3-16:1) [endoplasmic reticulum membrane] + 1-acylglycerophosphocholine (16:0) [endoplasmic reticulum membrane] => diglyceride (1-16:1, 2-16:1) [endoplasmic reticulum membrane] + phosphatidylcholine (1-16:0, 2-16:1) [endoplasmic reticulum membrane] | several | - | - | -
r_2894No1 | 2.01288e-05 prot_P40345 [cytoplasm] + diglyceride (1-16:1, 2-16:1) [endoplasmic reticulum membrane] + phosphatidylethanolamine (1-18:0, 2-16:1) [endoplasmic reticulum membrane] => triglyceride (1-16:1, 2-16:1, 3-16:1) [endoplasmic reticulum membrane] + 1-acylglycerophosphoethanolamine (18:0) [endoplasmic reticulum membrane] | several | - | - | -
r_2957_REVNo1 | 2.01288e-05 prot_P40345 [cytoplasm] + triglyceride (1-16:1, 2-16:1, 3-16:1) [endoplasmic reticulum membrane] + 1-acylglycerophosphocholine (16:1) [endoplasmic reticulum membrane] => diglyceride (1-16:1, 2-16:1) [endoplasmic reticulum membrane] + phosphatidylcholine (1-16:1, 2-16:1) [endoplasmic reticulum membrane] | several | - | - | -
r_2895No1 | 2.01288e-05 prot_P40345 [cytoplasm] + diglyceride (1-16:1, 2-16:1) [endoplasmic reticulum membrane] + phosphatidylethanolamine (1-18:1, 2-16:1) [endoplasmic reticulum membrane] => triglyceride (1-16:1, 2-16:1, 3-16:1) [endoplasmic reticulum membrane] + 1-acylglycerophosphoethanolamine (18:1) [endoplasmic reticulum membrane] | several | - | - | -
r_2959_REVNo1 | 2.01288e-05 prot_P40345 [cytoplasm] + triglyceride (1-16:1, 2-16:1, 3-16:1) [endoplasmic reticulum membrane] + 1-acylglycerophosphocholine (18:1) [endoplasmic reticulum membrane] => diglyceride (1-16:1, 2-16:1) [endoplasmic reticulum membrane] + phosphatidylcholine (1-18:1, 2-16:1) [endoplasmic reticulum membrane] | several | - | - | -
r_2896No1 | 2.01288e-05 prot_P40345 [cytoplasm] + diglyceride (1-16:1, 2-16:1) [endoplasmic reticulum membrane] + phosphatidylethanolamine (1-16:0, 2-18:1) [endoplasmic reticulum membrane] => triglyceride (1-16:1, 2-16:1, 3-18:1) [endoplasmic reticulum membrane] + 1-acylglycerophosphoethanolamine (16:0) [endoplasmic reticulum membrane] | several | - | - | -
r_2898_REVNo1 | 2.01288e-05 prot_P40345 [cytoplasm] + triglyceride (1-16:1, 2-16:1, 3-18:1) [endoplasmic reticulum membrane] + 1-acylglycerophosphoethanolamine (18:0) [endoplasmic reticulum membrane] => diglyceride (1-16:1, 2-16:1) [endoplasmic reticulum membrane] + phosphatidylethanolamine (1-18:0, 2-18:1) [endoplasmic reticulum membrane] | several | - | - | -
r_2897No1 | 2.01288e-05 prot_P40345 [cytoplasm] + diglyceride (1-16:1, 2-16:1) [endoplasmic reticulum membrane] + phosphatidylethanolamine (1-16:1, 2-18:1) [endoplasmic reticulum membrane] => triglyceride (1-16:1, 2-16:1, 3-18:1) [endoplasmic reticulum membrane] + 1-acylglycerophosphoethanolamine (16:1) [endoplasmic reticulum membrane] | several | - | - | -
r_2899_REVNo1 | 2.01288e-05 prot_P40345 [cytoplasm] + triglyceride (1-16:1, 2-16:1, 3-18:1) [endoplasmic reticulum membrane] + 1-acylglycerophosphoethanolamine (18:1) [endoplasmic reticulum membrane] => diglyceride (1-16:1, 2-16:1) [endoplasmic reticulum membrane] + phosphatidylethanolamine (1-18:1, 2-18:1) [endoplasmic reticulum membrane] | several | - | - | -
r_2898No1 | 2.01288e-05 prot_P40345 [cytoplasm] + diglyceride (1-16:1, 2-16:1) [endoplasmic reticulum membrane] + phosphatidylethanolamine (1-18:0, 2-18:1) [endoplasmic reticulum membrane] => triglyceride (1-16:1, 2-16:1, 3-18:1) [endoplasmic reticulum membrane] + 1-acylglycerophosphoethanolamine (18:0) [endoplasmic reticulum membrane] | several | - | - | -
r_2960_REVNo1 | 2.01288e-05 prot_P40345 [cytoplasm] + triglyceride (1-16:1, 2-16:1, 3-18:1) [endoplasmic reticulum membrane] + 1-acylglycerophosphocholine (16:0) [endoplasmic reticulum membrane] => diglyceride (1-16:1, 2-16:1) [endoplasmic reticulum membrane] + phosphatidylcholine (1-16:0, 2-18:1) [endoplasmic reticulum membrane] | several | - | - | -
r_2899No1 | 2.01288e-05 prot_P40345 [cytoplasm] + diglyceride (1-16:1, 2-16:1) [endoplasmic reticulum membrane] + phosphatidylethanolamine (1-18:1, 2-18:1) [endoplasmic reticulum membrane] => triglyceride (1-16:1, 2-16:1, 3-18:1) [endoplasmic reticulum membrane] + 1-acylglycerophosphoethanolamine (18:1) [endoplasmic reticulum membrane] | several | - | - | -
r_2961_REVNo1 | 2.01288e-05 prot_P40345 [cytoplasm] + triglyceride (1-16:1, 2-16:1, 3-18:1) [endoplasmic reticulum membrane] + 1-acylglycerophosphocholine (16:1) [endoplasmic reticulum membrane] => diglyceride (1-16:1, 2-16:1) [endoplasmic reticulum membrane] + phosphatidylcholine (1-16:1, 2-18:1) [endoplasmic reticulum membrane] | several | - | - | -
r_2958No1 | 2.01288e-05 prot_P40345 [cytoplasm] + diglyceride (1-16:1, 2-16:1) [endoplasmic reticulum membrane] + phosphatidylcholine (1-18:0, 2-16:1) [endoplasmic reticulum membrane] => triglyceride (1-16:1, 2-16:1, 3-16:1) [endoplasmic reticulum membrane] + 1-acylglycerophosphocholine (18:0) [endoplasmic reticulum membrane] | several | - | - | -
r_2962_REVNo1 | 2.01288e-05 prot_P40345 [cytoplasm] + triglyceride (1-16:1, 2-16:1, 3-18:1) [endoplasmic reticulum membrane] + 1-acylglycerophosphocholine (18:0) [endoplasmic reticulum membrane] => diglyceride (1-16:1, 2-16:1) [endoplasmic reticulum membrane] + phosphatidylcholine (1-18:0, 2-18:1) [endoplasmic reticulum membrane] | several | - | - | -
r_2959No1 | 2.01288e-05 prot_P40345 [cytoplasm] + diglyceride (1-16:1, 2-16:1) [endoplasmic reticulum membrane] + phosphatidylcholine (1-18:1, 2-16:1) [endoplasmic reticulum membrane] => triglyceride (1-16:1, 2-16:1, 3-16:1) [endoplasmic reticulum membrane] + 1-acylglycerophosphocholine (18:1) [endoplasmic reticulum membrane] | several | - | - | -
1-acylglycerophosphocholine (18:1) transport, ER membrane-lipid particle | 1-acylglycerophosphocholine (18:1) [endoplasmic reticulum membrane] => 1-acylglycerophosphocholine (18:1) [lipid particle] | several | - | - | -
1-acylglycerophosphocholine (18:1) transport, ER membrane-lipid particle (reversible) | 1-acylglycerophosphocholine (18:1) [lipid particle] => 1-acylglycerophosphocholine (18:1) [endoplasmic reticulum membrane] | several | - | - | -
r_3033No1 | 0.000155792 prot_Q04958 [cytoplasm] + H2O [endoplasmic reticulum membrane] + 1-acylglycerophosphocholine (18:1) [endoplasmic reticulum membrane] => H+ [endoplasmic reticulum membrane] + oleate [endoplasmic reticulum membrane] + sn-glycero-3-phosphocholine [endoplasmic reticulum membrane] | several | - | - | -
arm_r_2199 | CoA [endoplasmic reticulum membrane] + ATP [endoplasmic reticulum membrane] + oleate [endoplasmic reticulum membrane] => pmet_r_2199 [cytoplasm] | several | - | - | -
r_2199No1 | pmet_r_2199 [cytoplasm] + 0.00957854 prot_P47912 [cytoplasm] => oleoyl-CoA [endoplasmic reticulum membrane] + AMP [endoplasmic reticulum membrane] + diphosphate [endoplasmic reticulum membrane] | several | - | - | -
arm_r_2333 | oleoyl-CoA [endoplasmic reticulum membrane] + 1-acyl-sn-glycerol 3-phosphate (16:0) [endoplasmic reticulum membrane] => pmet_r_2333 [cytoplasm] | several | - | - | -
r_2333No1 | pmet_r_2333 [cytoplasm] + 2.01288e-05 prot_P33333 [cytoplasm] => CoA [endoplasmic reticulum membrane] + phosphatidate (1-16:0, 2-18:1) [endoplasmic reticulum membrane] | several | - | - | -
phosphatidate (1-16:0, 2-18:1) transport, ER membrane-mitochondrial membrane | phosphatidate (1-16:0, 2-18:1) [endoplasmic reticulum membrane] => phosphatidate (1-16:0, 2-18:1) [mitochondrial membrane] | several | - | - | -
phosphatidate (1-16:0, 2-18:1) transport, ER membrane-mitochondrial membrane (reversible) | phosphatidate (1-16:0, 2-18:1) [mitochondrial membrane] => phosphatidate (1-16:0, 2-18:1) [endoplasmic reticulum membrane] | several | - | - | -
phosphatidate (1-16:0, 2-18:1) transport, ER membrane-Golgi membrane | phosphatidate (1-16:0, 2-18:1) [endoplasmic reticulum membrane] => phosphatidate (1-16:0, 2-18:1) [golgi membrane] | several | - | - | -
phosphatidate (1-16:0, 2-18:1) transport, ER membrane-Golgi membrane (reversible) | phosphatidate (1-16:0, 2-18:1) [golgi membrane] => phosphatidate (1-16:0, 2-18:1) [endoplasmic reticulum membrane] | several | - | - | -
phosphatidate (1-16:0, 2-18:1) transport, ER membrane-vacuolar membrane | phosphatidate (1-16:0, 2-18:1) [endoplasmic reticulum membrane] => phosphatidate (1-16:0, 2-18:1) [vacuolar membrane] | several | - | - | -
phosphatidate (1-16:0, 2-18:1) transport, ER membrane-vacuolar membrane (reversible) | phosphatidate (1-16:0, 2-18:1) [vacuolar membrane] => phosphatidate (1-16:0, 2-18:1) [endoplasmic reticulum membrane] | several | - | - | -
phosphatidate (1-16:0, 2-18:1) transport, lipid particle-ER membrane (reversible) | phosphatidate (1-16:0, 2-18:1) [endoplasmic reticulum membrane] => phosphatidate (1-16:0, 2-18:1) [lipid particle] | several | - | - | -
phosphatidate (1-16:0, 2-18:1) transport, lipid particle-ER membrane | phosphatidate (1-16:0, 2-18:1) [lipid particle] => phosphatidate (1-16:0, 2-18:1) [endoplasmic reticulum membrane] | several | - | - | -
phosphatidate (1-16:0, 2-18:1) transport, cell envelope-ER membrane (reversible) | phosphatidate (1-16:0, 2-18:1) [endoplasmic reticulum membrane] => phosphatidate (1-16:0, 2-18:1) [cell envelope] | several | - | - | -
phosphatidate (1-16:0, 2-18:1) transport, cell envelope-ER membrane | phosphatidate (1-16:0, 2-18:1) [cell envelope] => phosphatidate (1-16:0, 2-18:1) [endoplasmic reticulum membrane] | several | - | - | -
r_2345No1 | 3.33467e-07 prot_P32567 [cytoplasm] + H2O [endoplasmic reticulum membrane] + phosphatidate (1-16:0, 2-18:1) [endoplasmic reticulum membrane] => phosphate [endoplasmic reticulum membrane] + diglyceride (1-16:0, 2-18:1) [endoplasmic reticulum membrane] | several | - | - | -
diglyceride (1-16:0, 2-18:1) transport, ER membrane-Golgi membrane | diglyceride (1-16:0, 2-18:1) [endoplasmic reticulum membrane] => diglyceride (1-16:0, 2-18:1) [golgi membrane] | several | - | - | -
diglyceride (1-16:0, 2-18:1) transport, ER membrane-Golgi membrane (reversible) | diglyceride (1-16:0, 2-18:1) [golgi membrane] => diglyceride (1-16:0, 2-18:1) [endoplasmic reticulum membrane] | several | - | - | -
diglyceride (1-16:0, 2-18:1) transport, cytoplasm-ER membrane (reversible) | diglyceride (1-16:0, 2-18:1) [endoplasmic reticulum membrane] => diglyceride (1-16:0, 2-18:1) [cytoplasm] | several | - | - | -
diglyceride (1-16:0, 2-18:1) transport, cytoplasm-ER membrane | diglyceride (1-16:0, 2-18:1) [cytoplasm] => diglyceride (1-16:0, 2-18:1) [endoplasmic reticulum membrane] | several | - | - | -
arm_r_2369 | palmitoyl-CoA [endoplasmic reticulum membrane] + diglyceride (1-16:0, 2-18:1) [endoplasmic reticulum membrane] => pmet_r_2369 [cytoplasm] | several | - | - | -
r_2369No1 | pmet_r_2369 [cytoplasm] + 0.000241546 prot_P25628 [cytoplasm] => CoA [endoplasmic reticulum membrane] + triglyceride (1-16:0, 2-18:1, 3-16:0) [endoplasmic reticulum membrane] | several | - | - | -
TAG (1-16:0, 2-18:1, 3-16:0) transport, ER membrane-lipid particle | triglyceride (1-16:0, 2-18:1, 3-16:0) [endoplasmic reticulum membrane] => triglyceride (1-16:0, 2-18:1, 3-16:0) [lipid particle] | several | - | - | -
TAG (1-16:0, 2-18:1, 3-16:0) transport, ER membrane-lipid particle (reversible) | triglyceride (1-16:0, 2-18:1, 3-16:0) [lipid particle] => triglyceride (1-16:0, 2-18:1, 3-16:0) [endoplasmic reticulum membrane] | several | - | - | -
arm_r_3280 | triglyceride (1-16:0, 2-18:1, 3-16:0) [lipid particle] + H2O [lipid particle] => pmet_r_3280 [cytoplasm] | several | - | - | -
r_3280No1 | pmet_r_3280 [cytoplasm] + 5.17277e-08 prot_P38139 [cytoplasm] => H+ [lipid particle] + palmitate [lipid particle] + diglyceride (1-16:0, 2-18:1) [lipid particle] | several | - | - | -
diglyceride (1-16:0, 2-18:1) transport, cytoplasm-lipid particle (reversible) | diglyceride (1-16:0, 2-18:1) [lipid particle] => diglyceride (1-16:0, 2-18:1) [cytoplasm] | several | - | - | -
diglyceride (1-16:0, 2-18:1) transport, cytoplasm-lipid particle | diglyceride (1-16:0, 2-18:1) [cytoplasm] => diglyceride (1-16:0, 2-18:1) [lipid particle] | several | - | - | -
r_2401No1 | 0.000241546 prot_Q08650 [cytoplasm] + palmitoyl-CoA [lipid particle] + diglyceride (1-16:0, 2-18:1) [lipid particle] => CoA [lipid particle] + triglyceride (1-16:0, 2-18:1, 3-16:0) [lipid particle] | several | - | - | -
r_2409No1 | 2.01288e-05 prot_Q08650 [cytoplasm] + palmitoleoyl-CoA [lipid particle] + diglyceride (1-16:0, 2-18:1) [lipid particle] => CoA [lipid particle] + triglyceride (1-16:0, 2-18:1, 3-16:1) [lipid particle] | several | - | - | -
TAG (1-16:0, 2-18:1, 3-16:1) transport, ER membrane-lipid particle (reversible) | triglyceride (1-16:0, 2-18:1, 3-16:1) [lipid particle] => triglyceride (1-16:0, 2-18:1, 3-16:1) [endoplasmic reticulum membrane] | several | - | - | -
TAG (1-16:0, 2-18:1, 3-16:1) transport, ER membrane-lipid particle | triglyceride (1-16:0, 2-18:1, 3-16:1) [endoplasmic reticulum membrane] => triglyceride (1-16:0, 2-18:1, 3-16:1) [lipid particle] | several | - | - | -
arm_r_3281 | triglyceride (1-16:0, 2-18:1, 3-16:1) [lipid particle] + H2O [lipid particle] => pmet_r_3281 [cytoplasm] | several | - | - | -
r_3281No1 | pmet_r_3281 [cytoplasm] + 5.17277e-08 prot_P38139 [cytoplasm] => H+ [lipid particle] + palmitoleate [lipid particle] + diglyceride (1-16:0, 2-18:1) [lipid particle] | several | - | - | -
r_2417No1 | 0.00334672 prot_Q08650 [cytoplasm] + stearoyl-CoA [lipid particle] + diglyceride (1-16:0, 2-18:1) [lipid particle] => CoA [lipid particle] + triglyceride (1-16:0, 2-18:1, 3-18:0) [lipid particle] | several | - | - | -
TAG (1-16:0, 2-18:1, 3-18:0) transport, ER membrane-lipid particle (reversible) | triglyceride (1-16:0, 2-18:1, 3-18:0) [lipid particle] => triglyceride (1-16:0, 2-18:1, 3-18:0) [endoplasmic reticulum membrane] | several | - | - | -
TAG (1-16:0, 2-18:1, 3-18:0) transport, ER membrane-lipid particle | triglyceride (1-16:0, 2-18:1, 3-18:0) [endoplasmic reticulum membrane] => triglyceride (1-16:0, 2-18:1, 3-18:0) [lipid particle] | several | - | - | -
arm_r_3282 | triglyceride (1-16:0, 2-18:1, 3-18:0) [lipid particle] + H2O [lipid particle] => pmet_r_3282 [cytoplasm] | several | - | - | -
r_3282No1 | pmet_r_3282 [cytoplasm] + 5.17277e-08 prot_P38139 [cytoplasm] => H+ [lipid particle] + stearate [lipid particle] + diglyceride (1-16:0, 2-18:1) [lipid particle] | several | - | - | -
r_2425No1 | 2.01288e-05 prot_Q08650 [cytoplasm] + oleoyl-CoA [lipid particle] + diglyceride (1-16:0, 2-18:1) [lipid particle] => CoA [lipid particle] + triglyceride (1-16:0, 2-18:1, 3-18:1) [lipid particle] | several | - | - | -
TAG (1-16:0, 2-18:1, 3-18:1) transport, ER membrane-lipid particle (reversible) | triglyceride (1-16:0, 2-18:1, 3-18:1) [lipid particle] => triglyceride (1-16:0, 2-18:1, 3-18:1) [endoplasmic reticulum membrane] | several | - | - | -
TAG (1-16:0, 2-18:1, 3-18:1) transport, ER membrane-lipid particle | triglyceride (1-16:0, 2-18:1, 3-18:1) [endoplasmic reticulum membrane] => triglyceride (1-16:0, 2-18:1, 3-18:1) [lipid particle] | several | - | - | -
arm_r_3283 | triglyceride (1-16:0, 2-18:1, 3-18:1) [lipid particle] + H2O [lipid particle] => pmet_r_3283 [cytoplasm] | several | - | - | -
r_3283No1 | pmet_r_3283 [cytoplasm] + 5.17277e-08 prot_P38139 [cytoplasm] => H+ [lipid particle] + oleate [lipid particle] + diglyceride (1-16:0, 2-18:1) [lipid particle] | several | - | - | -
r_3300No1 | 5.17277e-08 prot_P40308 [cytoplasm] + diglyceride (1-16:0, 2-18:1) [lipid particle] + H2O [lipid particle] => H+ [lipid particle] + oleate [lipid particle] + 1-monoglyceride (16:0) [lipid particle] | several | - | - | -
r_3308No1 | 0.000245821 prot_P28321 [cytoplasm] + H2O [lipid particle] + 1-monoglyceride (16:0) [lipid particle] => H+ [lipid particle] + palmitate [lipid particle] + glycerol [lipid particle] | several | - | - | -
r_3283No2 | pmet_r_3283 [cytoplasm] + 5.17277e-08 prot_P36165 [cytoplasm] => H+ [lipid particle] + oleate [lipid particle] + diglyceride (1-16:0, 2-18:1) [lipid particle] | several | - | - | -
r_3283No3 | pmet_r_3283 [cytoplasm] + 5.17277e-08 prot_P40308 [cytoplasm] => H+ [lipid particle] + oleate [lipid particle] + diglyceride (1-16:0, 2-18:1) [lipid particle] | several | - | - | -
r_3283No4 | pmet_r_3283 [cytoplasm] + 5.17277e-08 prot_Q12043 [cytoplasm] => H+ [lipid particle] + oleate [lipid particle] + diglyceride (1-16:0, 2-18:1) [lipid particle] | several | - | - | -
r_2920_REVNo1 | 2.01288e-05 prot_P40345 [cytoplasm] + triglyceride (1-16:0, 2-18:1, 3-18:1) [endoplasmic reticulum membrane] + 1-acylglycerophosphoethanolamine (16:0) [endoplasmic reticulum membrane] => diglyceride (1-16:0, 2-18:1) [endoplasmic reticulum membrane] + phosphatidylethanolamine (1-16:0, 2-18:1) [endoplasmic reticulum membrane] | several | - | - | -
arm_r_2377 | palmitoleoyl-CoA [endoplasmic reticulum membrane] + diglyceride (1-16:0, 2-18:1) [endoplasmic reticulum membrane] => pmet_r_2377 [cytoplasm] | several | - | - | -
r_2377No1 | pmet_r_2377 [cytoplasm] + 2.01288e-05 prot_P25628 [cytoplasm] => CoA [endoplasmic reticulum membrane] + triglyceride (1-16:0, 2-18:1, 3-16:1) [endoplasmic reticulum membrane] | several | - | - | -
r_2916_REVNo1 | 2.01288e-05 prot_P40345 [cytoplasm] + triglyceride (1-16:0, 2-18:1, 3-16:1) [endoplasmic reticulum membrane] + 1-acylglycerophosphoethanolamine (16:0) [endoplasmic reticulum membrane] => diglyceride (1-16:0, 2-18:1) [endoplasmic reticulum membrane] + phosphatidylethanolamine (1-16:0, 2-16:1) [endoplasmic reticulum membrane] | several | - | - | -
arm_r_2385 | stearoyl-CoA [endoplasmic reticulum membrane] + diglyceride (1-16:0, 2-18:1) [endoplasmic reticulum membrane] => pmet_r_2385 [cytoplasm] | several | - | - | -
r_2385No1 | pmet_r_2385 [cytoplasm] + 0.00334672 prot_P25628 [cytoplasm] => CoA [endoplasmic reticulum membrane] + triglyceride (1-16:0, 2-18:1, 3-18:0) [endoplasmic reticulum membrane] | several | - | - | -
r_2385No2 | pmet_r_2385 [cytoplasm] + 0.00334672 prot_P53629 [cytoplasm] => CoA [endoplasmic reticulum membrane] + triglyceride (1-16:0, 2-18:1, 3-18:0) [endoplasmic reticulum membrane] | several | - | - | -
r_2385No3 | pmet_r_2385 [cytoplasm] + 0.00334672 prot_Q08650 [cytoplasm] => CoA [endoplasmic reticulum membrane] + triglyceride (1-16:0, 2-18:1, 3-18:0) [endoplasmic reticulum membrane] | several | - | - | -
arm_r_2393 | oleoyl-CoA [endoplasmic reticulum membrane] + diglyceride (1-16:0, 2-18:1) [endoplasmic reticulum membrane] => pmet_r_2393 [cytoplasm] | several | - | - | -
r_2393No1 | pmet_r_2393 [cytoplasm] + 2.01288e-05 prot_P25628 [cytoplasm] => CoA [endoplasmic reticulum membrane] + triglyceride (1-16:0, 2-18:1, 3-18:1) [endoplasmic reticulum membrane] | several | - | - | -
r_2921_REVNo1 | 2.01288e-05 prot_P40345 [cytoplasm] + triglyceride (1-16:0, 2-18:1, 3-18:1) [endoplasmic reticulum membrane] + 1-acylglycerophosphoethanolamine (16:1) [endoplasmic reticulum membrane] => diglyceride (1-16:0, 2-18:1) [endoplasmic reticulum membrane] + phosphatidylethanolamine (1-16:1, 2-18:1) [endoplasmic reticulum membrane] | several | - | - | -
r_2516No1 | 1.38889e-05 prot_Q12382 [cytoplasm] + diglyceride (1-16:0, 2-18:1) [endoplasmic reticulum membrane] + CTP [endoplasmic reticulum membrane] => H+ [endoplasmic reticulum membrane] + phosphatidate (1-16:0, 2-18:1) [endoplasmic reticulum membrane] + CDP [endoplasmic reticulum membrane] | several | - | - | -
r_2436No1 | 3.1141e-05 prot_P38221 [cytoplasm] + H+ [endoplasmic reticulum membrane] + phosphatidate (1-16:0, 2-18:1) [endoplasmic reticulum membrane] + CTP [endoplasmic reticulum membrane] => diphosphate [endoplasmic reticulum membrane] + CDP-diacylglycerol (1-16:0, 2-18:1) [endoplasmic reticulum membrane] | several | - | - | -
r_2450No1 | 5.21159e-05 prot_P08456 [cytoplasm] + CDP-diacylglycerol (1-16:0, 2-18:1) [endoplasmic reticulum membrane] + L-serine [endoplasmic reticulum membrane] => H+ [endoplasmic reticulum membrane] + CMP [endoplasmic reticulum membrane] + phosphatidyl-L-serine (1-16:0, 2-18:1) [endoplasmic reticulum membrane] | several | - | - | -
phosphatidyl-L-serine (1-16:0, 2-18:1) transport, ER membrane-mitochondrial membrane | phosphatidyl-L-serine (1-16:0, 2-18:1) [endoplasmic reticulum membrane] => phosphatidyl-L-serine (1-16:0, 2-18:1) [mitochondrial membrane] | several | - | - | -
phosphatidyl-L-serine (1-16:0, 2-18:1) transport, ER membrane-mitochondrial membrane (reversible) | phosphatidyl-L-serine (1-16:0, 2-18:1) [mitochondrial membrane] => phosphatidyl-L-serine (1-16:0, 2-18:1) [endoplasmic reticulum membrane] | several | - | - | -
phosphatidyl-L-serine (1-16:0, 2-18:1) transport, ER membrane-Golgi membrane | phosphatidyl-L-serine (1-16:0, 2-18:1) [endoplasmic reticulum membrane] => phosphatidyl-L-serine (1-16:0, 2-18:1) [golgi membrane] | several | - | - | -